Lactobacillus plantarum strain K35 (Tjmoutinho/Lactobacillus): Cysteine and methionine metabolism
Organism: Lactiplantibacillus plantarum
18 reactions and 20 genes.
The model file names no subsystems; reactions are grouped by the subsystem or pathway that their identifiers have in BiGG, VMH, KEGG or MetaCyc, so a group may be only a fragment of its pathway.

1. acetyl-CoA:L-serine O-acetyltransferase (rxn00423_c), EC 2.3.1.30
   Acetyl-CoA + L-Serine → CoA + O-Acetyl-L-serine  (cytosol)
   Genes: 1590_._326_._peg_._545

2. Methylthioadenosine methylthioribohydrolase (rxn01021_c), EC 3.2.2.16, 3.2.2.9
   H2O + 5-Methylthioadenosine ⇌ Adenine + 5-Methylthio-D-ribose  (cytosol)
   Genes: 1590_._326_._peg_._3477 and 1590_._326_._peg_._3477

3. S-Adenosyl-L-homocysteine homocysteinylribohydrolase (rxn00143_c), EC 3.2.2.9
   H2O + S-Adenosyl-homocysteine ⇌ Adenine + S-Ribosylhomocysteine  (cytosol)
   Genes: 1590_._326_._peg_._3477 and 1590_._326_._peg_._3477

4. L-Cysteine hydrogen-sulfide-lyase (deaminating; pyruvate-forming) (rxn00566_c), EC 4.1.99.1, 4.4.1.1, 4.4.1.28
   H2O + L-Cysteine → NH3 + Pyruvate + H+ + H2S  (cytosol)
   Genes: 1590_._326_._peg_._546

5. O4-succinyl-L-homoserine:hydrogen sulfide S-(3-amino-3-carboxypropyl)transferase (rxn05957_c), EC 2.5.1.-, 2.5.1.48
   H2S + O-Succinyl-L-homoserine → Succinate + Homocysteine  (cytosol)
   Genes: 1590_._326_._peg_._1409

6. S-Adenosyl-L-methionine:L-homocysteine S-methyltransferase (rxn00452_c), EC 2.1.1.10
   S-Adenosyl-L-methionine + Homocysteine → S-Adenosyl-homocysteine + L-Methionine + H+  (cytosol)
   Genes: 1590_._326_._peg_._2351

7. S-Adenosyl-L-homocysteine hydrolase (rxn00141_c), EC 3.3.1.1
   H2O + S-Adenosyl-homocysteine ⇌ Homocysteine + Adenosine  (cytosol)
   Genes: 1590_._326_._peg_._1858 or 1590_._326_._peg_._244

8. 5-Methyltetrahydropteroyltri-L-glutamate:L-homocysteine S-methyltransferase (rxn03052_c), EC 2.1.1.14
   Homocysteine + 5-Methyltetrahydropteroyltri-L-glutamate ⇌ L-Methionine + Tetrahydropteroyltri-L-glutamate  (cytosol)
   Genes: 1590_._326_._peg_._16 or 1590_._326_._peg_._974

9. ATP:L-methionine S-adenosyltransferase (rxn00126_c), EC 2.5.1.6
   H2O + ATP + L-Methionine → Phosphate + PPi + S-Adenosyl-L-methionine + H+  (cytosol)
   Genes: 1590_._326_._peg_._1743

10. 2-keto-4-methylthiobutyrate transamination (rxn05108_c), EC 2.6.1.5, 2.6.1.57
   L-Glutamate + 4-methylthio 2-oxobutyrate ⇌ 2-Oxoglutarate + L-Methionine  (cytosol)
   Genes: 1590_._326_._peg_._2961

11. 5-Methyltetrahydrofolate:L-homocysteine S-methyltransferase (rxn00693_c), EC 2.1.1.13
   Homocysteine + 5-Methyltetrahydrofolate → L-Methionine + Tetrahydrofolate  (cytosol)

12. O-acetyl-L-homoserine:hydrogen sulfide S-(3-amino-3-carboxypropyl)transferase (rxn00952_c), EC 2.5.1.49, 4.2.99.10
   H2S + O-Acetyl-L-homoserine → Acetate + Homocysteine  (cytosol)
   Genes: 1590_._326_._peg_._1409

13. O-Acetyl-L-homoserine succinate-lyase (adding cysteine) (rxn02302_c), EC 2.5.1.48
   L-Cysteine + O-Acetyl-L-homoserine ⇌ Acetate + H+ + Cystathionine  (cytosol)
   Genes: 1590_._326_._peg_._1488

14. Acetyl-CoA:L-homoserine O-acetyltransferase (rxn01303_c), EC 2.3.1.31
   Acetyl-CoA + L-Homoserine → CoA + O-Acetyl-L-homoserine  (cytosol)
   Genes: 1590_._326_._peg_._1190

15. O-acetyl-L-homoserine acetate-lyase (L-homocysteine forming) (rxn06078_c)
   H2S2O3 + O-Acetyl-L-homoserine + trdrd → Acetate + H+ + Sulfite + Homocysteine + trdox  (cytosol)
   Genes: 1590_._326_._peg_._1409

16. 3-Mercaptolactate:NAD+ oxidoreductase (rxn02228_c), EC 1.1.1.27
   NAD + 3-Mercaptolactate ⇌ NADH + H+ + Mercaptopyruvate  (cytosol)
   Genes: 1590_._326_._peg_._1012 or 1590_._326_._peg_._1200 or 1590_._326_._peg_._1311 or 1590_._326_._peg_._1709 or 1590_._326_._peg_._2212 or 1590_._326_._peg_._2969

17. Succinyl-CoA:L-homoserine O-succinyltransferase (rxn01304_c), EC 2.3.1.46
   Succinyl-CoA + L-Homoserine → CoA + O-Succinyl-L-homoserine  (cytosol)
   Genes: 1590_._326_._peg_._1410

18. O-Succinyl-L-homoserine succinate-lyase (deaminating; 2-oxobutanoate-forming) (rxn00740_c), EC 2.5.1.48, 4.3.1.-
   H2O + O-Succinyl-L-homoserine → NH3 + Succinate + H+ + 2-Oxobutyrate  (cytosol)
   Genes: 1590_._326_._peg_._1488